Pathway: DNA replication - Planococcus sp. MB-3u-03
KEGG pathway plx03030
Organism: Planococcus sp. MB-3u-03 (Prokaryotes > Bacteria > Bacilli > Planococcus)
Derived from the reference map by orthology, which does not show that the pathway is active here.
Class: Genetic Information Processing > Replication and repair

A complex network of interacting proteins and enzymes is required for DNA replication. Generally, DNA replication follows a multistep enzymatic pathway. At the DNA replication fork, a DNA helicase (DnaB or MCM complex) precedes the DNA synthetic machinery and unwinds the duplex parental DNA in cooperation with the SSB or RPA. On the leading strand, replication occurs continuously in a 5 to 3 direction, whereas on the lagging strand, DNA replication occurs discontinuously by synthesis and joining of short Okazaki fragments. In prokaryotes, the leading strand replication apparatus consists of a DNA polymerase (pol III core), a sliding clamp (beta), and a clamp loader (gamma delta complex). The DNA primase (DnaG) is needed to form RNA primers. Normally, during replication of the lagging-strand DNA template, an RNA primer is removed either by an RNase H or by the 5 to 3 exonuclease activity of DNA pol I, and the DNA ligase joins the Okazaki fragments. In eukaryotes, three DNA polymerases (alpha, delta, and epsilon) have been identified. DNA primase forms a permanent complex with DNA polymerase alpha. PCNA and RFC function as a clamp and a clamp loader. FEN 1 and RNase H1 remove the RNA from the Okazaki fragments and DNA ligase I joins the DNA.

Genes:
* CW734_12470: DNA polymerase III subunit epsilon [K02342; EC 2.7.7.7]
* polC (CW734_11205): PolC-type DNA polymerase III [K03763; EC 2.7.7.7]
* CW734_01295: DNA polymerase III subunit gamma/tau [K02343; EC 2.7.7.7]
* holB (CW734_01350): DNA polymerase III subunit delta' [K02341; EC 2.7.7.7]
* dnaN (CW734_00140): DNA polymerase III subunit beta [K02338; EC 2.7.7.7]
* CW734_01185: DNA polymerase III subunit beta [K02338; EC 2.7.7.7]
* CW734_17990: replicative DNA helicase [K02314; EC 5.6.2.3]
* CW734_18015: single-stranded DNA-binding protein [K03111]
* CW734_14180: Single-stranded DNA-binding protein 1 [K03111]
* CW734_00305: single-stranded DNA-binding protein [K03111]
* rnhA (CW734_10425): ribonuclease HI [K03469; EC 3.1.26.4]
* CW734_11305: ribonuclease HII [K03470; EC 3.1.26.4]
* CW734_08175: ribonuclease HIII [K03471; EC 3.1.26.4]
* ligA (CW734_06090): DNA ligase [K01972; EC 6.5.1.2]
